Transport in Saccharomyces cerevisiae S288C (part 13 of 43)
Subsystem of modelSCE_galactosidase (edkerk/pcSecYeastSpecies), a genome-scale metabolic model of Saccharomyces cerevisiae S288C. It holds 9745 reactions and 290 genes.
The model file names no subsystems; reactions are grouped by the subsystem or pathway that their identifiers have in BiGG, VMH, KEGG or MetaCyc, so a group may be only a fragment of its pathway.

- YNR008W_folding [endoplasmic reticulum] -> r_2980_fwd_complex [cytoplasm]. r_2980_fwd_complex_formation, no gene assigned.
- YNR008W_folding [endoplasmic reticulum] -> r_2980_rvs_complex [cytoplasm]. r_2980_rvs_complex_formation, no gene assigned.
- YNR008W_folding [endoplasmic reticulum] -> r_2981_fwd_complex [cytoplasm]. r_2981_fwd_complex_formation, no gene assigned.
- YNR008W_folding [endoplasmic reticulum] -> r_2981_rvs_complex [cytoplasm]. r_2981_rvs_complex_formation, no gene assigned.
- YNR008W_folding [endoplasmic reticulum] -> r_2982_fwd_complex [cytoplasm]. r_2982_fwd_complex_formation, no gene assigned.
- YNR008W_folding [endoplasmic reticulum] -> r_2982_rvs_complex [cytoplasm]. r_2982_rvs_complex_formation, no gene assigned.
- YNR008W_folding [endoplasmic reticulum] -> r_2983_fwd_complex [cytoplasm]. r_2983_fwd_complex_formation, no gene assigned.
- YNR008W_folding [endoplasmic reticulum] -> r_2983_rvs_complex [cytoplasm]. r_2983_rvs_complex_formation, no gene assigned.
- YNR008W_folding [endoplasmic reticulum] -> r_2984_fwd_complex [cytoplasm]. r_2984_fwd_complex_formation, no gene assigned.
- YNR008W_folding [endoplasmic reticulum] -> r_2984_rvs_complex [cytoplasm]. r_2984_rvs_complex_formation, no gene assigned.
- YNR008W_folding [endoplasmic reticulum] -> r_2985_fwd_complex [cytoplasm]. r_2985_fwd_complex_formation, no gene assigned.
- YNR008W_folding [endoplasmic reticulum] -> r_2985_rvs_complex [cytoplasm]. r_2985_rvs_complex_formation, no gene assigned.
- YNR008W_folding [endoplasmic reticulum] -> r_2986_fwd_complex [cytoplasm]. r_2986_fwd_complex_formation, no gene assigned.
- YNR008W_folding [endoplasmic reticulum] -> r_2986_rvs_complex [cytoplasm]. r_2986_rvs_complex_formation, no gene assigned.
- YNR008W_folding [endoplasmic reticulum] -> r_2987_fwd_complex [cytoplasm]. r_2987_fwd_complex_formation, no gene assigned.
- YNR008W_folding [endoplasmic reticulum] -> r_2987_rvs_complex [cytoplasm]. r_2987_rvs_complex_formation, no gene assigned.
- YNR008W_folding [endoplasmic reticulum] -> r_2988_fwd_complex [cytoplasm]. r_2988_fwd_complex_formation, no gene assigned.
- YNR008W_folding [endoplasmic reticulum] -> r_2988_rvs_complex [cytoplasm]. r_2988_rvs_complex_formation, no gene assigned.
- YNR008W_folding [endoplasmic reticulum] -> r_2989_fwd_complex [cytoplasm]. r_2989_fwd_complex_formation, no gene assigned.
- YNR008W_folding [endoplasmic reticulum] -> r_2989_rvs_complex [cytoplasm]. r_2989_rvs_complex_formation, no gene assigned.
- YNR008W_folding [endoplasmic reticulum] -> r_2990_fwd_complex [cytoplasm]. r_2990_fwd_complex_formation, no gene assigned.
- YNR008W_folding [endoplasmic reticulum] -> r_2990_rvs_complex [cytoplasm]. r_2990_rvs_complex_formation, no gene assigned.
- YNR008W_folding [endoplasmic reticulum] -> r_2991_fwd_complex [cytoplasm]. r_2991_fwd_complex_formation, no gene assigned.
- YNR008W_folding [endoplasmic reticulum] -> r_2991_rvs_complex [cytoplasm]. r_2991_rvs_complex_formation, no gene assigned.
- YNR008W_folding [endoplasmic reticulum] -> r_2992_fwd_complex [cytoplasm]. r_2992_fwd_complex_formation, no gene assigned.
- YNR008W_folding [endoplasmic reticulum] -> r_2992_rvs_complex [cytoplasm]. r_2992_rvs_complex_formation, no gene assigned.
- YNR008W_folding [endoplasmic reticulum] -> r_2993_fwd_complex [cytoplasm]. r_2993_fwd_complex_formation, no gene assigned.
- YNR008W_folding [endoplasmic reticulum] -> r_2993_rvs_complex [cytoplasm]. r_2993_rvs_complex_formation, no gene assigned.
- YNR008W_folding [endoplasmic reticulum] -> r_2994_fwd_complex [cytoplasm]. r_2994_fwd_complex_formation, no gene assigned.
- YNR008W_folding [endoplasmic reticulum] -> r_2994_rvs_complex [cytoplasm]. r_2994_rvs_complex_formation, no gene assigned.
- YNR008W_folding [endoplasmic reticulum] -> r_2995_fwd_complex [cytoplasm]. r_2995_fwd_complex_formation, no gene assigned.
- YNR008W_folding [endoplasmic reticulum] -> r_2995_rvs_complex [cytoplasm]. r_2995_rvs_complex_formation, no gene assigned.
- YNR008W_folding [endoplasmic reticulum] -> r_2996_fwd_complex [cytoplasm]. r_2996_fwd_complex_formation, no gene assigned.
- YNR008W_folding [endoplasmic reticulum] -> r_2996_rvs_complex [cytoplasm]. r_2996_rvs_complex_formation, no gene assigned.
- YNR008W_folding [endoplasmic reticulum] -> r_2997_fwd_complex [cytoplasm]. r_2997_fwd_complex_formation, no gene assigned.
- YNR008W_folding [endoplasmic reticulum] -> r_2997_rvs_complex [cytoplasm]. r_2997_rvs_complex_formation, no gene assigned.
- YNR008W_folding [endoplasmic reticulum] -> r_2998_fwd_complex [cytoplasm]. r_2998_fwd_complex_formation, no gene assigned.
- YNR008W_folding [endoplasmic reticulum] -> r_2998_rvs_complex [cytoplasm]. r_2998_rvs_complex_formation, no gene assigned.
- YNR008W_folding [endoplasmic reticulum] -> r_2999_fwd_complex [cytoplasm]. r_2999_fwd_complex_formation, no gene assigned.
- YNR008W_folding [endoplasmic reticulum] -> r_2999_rvs_complex [cytoplasm]. r_2999_rvs_complex_formation, no gene assigned.
- YNR008W_folding [endoplasmic reticulum] -> r_3000_fwd_complex [cytoplasm]. r_3000_fwd_complex_formation, no gene assigned.
- YNR008W_folding [endoplasmic reticulum] -> r_3000_rvs_complex [cytoplasm]. r_3000_rvs_complex_formation, no gene assigned.
- YNR008W_folding [endoplasmic reticulum] -> r_3001_fwd_complex [cytoplasm]. r_3001_fwd_complex_formation, no gene assigned.
- YNR008W_folding [endoplasmic reticulum] -> r_3001_rvs_complex [cytoplasm]. r_3001_rvs_complex_formation, no gene assigned.
- YNR008W_folding [endoplasmic reticulum] -> r_3002_fwd_complex [cytoplasm]. r_3002_fwd_complex_formation, no gene assigned.
- YNR008W_folding [endoplasmic reticulum] -> r_3002_rvs_complex [cytoplasm]. r_3002_rvs_complex_formation, no gene assigned.
- YNR008W_folding [endoplasmic reticulum] -> r_3003_fwd_complex [cytoplasm]. r_3003_fwd_complex_formation, no gene assigned.
- YNR008W_folding [endoplasmic reticulum] -> r_3003_rvs_complex [cytoplasm]. r_3003_rvs_complex_formation, no gene assigned.
- YNR008W_folding [endoplasmic reticulum] -> r_3004_fwd_complex [cytoplasm]. r_3004_fwd_complex_formation, no gene assigned.
- YNR008W_folding [endoplasmic reticulum] -> r_3004_rvs_complex [cytoplasm]. r_3004_rvs_complex_formation, no gene assigned.
- YNR008W_folding [endoplasmic reticulum] -> r_3005_fwd_complex [cytoplasm]. r_3005_fwd_complex_formation, no gene assigned.
- YNR008W_folding [endoplasmic reticulum] -> r_3005_rvs_complex [cytoplasm]. r_3005_rvs_complex_formation, no gene assigned.
- YNR008W_folding [endoplasmic reticulum] -> r_3006_fwd_complex [cytoplasm]. r_3006_fwd_complex_formation, no gene assigned.
- YNR008W_folding [endoplasmic reticulum] -> r_3006_rvs_complex [cytoplasm]. r_3006_rvs_complex_formation, no gene assigned.
- YNR008W_folding [endoplasmic reticulum] -> r_3007_fwd_complex [cytoplasm]. r_3007_fwd_complex_formation, no gene assigned.
- YNR008W_folding [endoplasmic reticulum] -> r_3007_rvs_complex [cytoplasm]. r_3007_rvs_complex_formation, no gene assigned.
- YNR008W_folding [endoplasmic reticulum] -> r_3008_fwd_complex [cytoplasm]. r_3008_fwd_complex_formation, no gene assigned.
- YNR008W_folding [endoplasmic reticulum] -> r_3008_rvs_complex [cytoplasm]. r_3008_rvs_complex_formation, no gene assigned.
- YNR008W_folding [endoplasmic reticulum] -> r_3009_fwd_complex [cytoplasm]. r_3009_fwd_complex_formation, no gene assigned.
- YNR008W_folding [endoplasmic reticulum] -> r_3009_rvs_complex [cytoplasm]. r_3009_rvs_complex_formation, no gene assigned.
- YNR008W_folding [endoplasmic reticulum] -> r_3010_fwd_complex [cytoplasm]. r_3010_fwd_complex_formation, no gene assigned.
- YNR008W_folding [endoplasmic reticulum] -> r_3010_rvs_complex [cytoplasm]. r_3010_rvs_complex_formation, no gene assigned.
- YNR008W_folding [endoplasmic reticulum] -> r_3011_fwd_complex [cytoplasm]. r_3011_fwd_complex_formation, no gene assigned.
- YNR008W_folding [endoplasmic reticulum] -> r_3011_rvs_complex [cytoplasm]. r_3011_rvs_complex_formation, no gene assigned.
- YPL268W_folding [nucleus] -> r_3082_complex [cytoplasm]. r_3082_complex_formation, no gene assigned.
- YPL268W_folding [nucleus] -> r_3083_complex [cytoplasm]. r_3083_complex_formation, no gene assigned.
- YPL268W_folding [nucleus] -> r_3084_complex [cytoplasm]. r_3084_complex_formation, no gene assigned.
- YPL268W_folding [nucleus] -> r_3085_complex [cytoplasm]. r_3085_complex_formation, no gene assigned.
- YPL268W_folding [nucleus] -> r_3086_complex [cytoplasm]. r_3086_complex_formation, no gene assigned.
- YPL268W_folding [nucleus] -> r_3087_complex [cytoplasm]. r_3087_complex_formation, no gene assigned.
- YPL268W_folding [nucleus] -> r_3088_complex [cytoplasm]. r_3088_complex_formation, no gene assigned.
- YPL268W_folding [nucleus] -> r_3089_complex [cytoplasm]. r_3089_complex_formation, no gene assigned.
- YPL268W_folding [nucleus] -> r_3090_complex [cytoplasm]. r_3090_complex_formation, no gene assigned.
- YPL268W_folding [nucleus] -> r_3091_complex [cytoplasm]. r_3091_complex_formation, no gene assigned.
- YPL268W_folding [nucleus] -> r_3092_complex [cytoplasm]. r_3092_complex_formation, no gene assigned.
- YPL268W_folding [nucleus] -> r_3093_complex [cytoplasm]. r_3093_complex_formation, no gene assigned.
- YPL268W_folding [nucleus] -> r_3094_complex [cytoplasm]. r_3094_complex_formation, no gene assigned.
- YPL268W_folding [nucleus] -> r_3095_complex [cytoplasm]. r_3095_complex_formation, no gene assigned.
- YPL268W_folding [nucleus] -> r_3096_complex [cytoplasm]. r_3096_complex_formation, no gene assigned.
- YPL268W_folding [nucleus] -> r_3097_complex [cytoplasm]. r_3097_complex_formation, no gene assigned.
- YPL206C_folding [mitochondrion] -> r_3098_complex [cytoplasm]. r_3098_complex_formation, no gene assigned.
- YPL206C_folding [mitochondrion] -> r_3099_complex [cytoplasm]. r_3099_complex_formation, no gene assigned.
- YPL206C_folding [mitochondrion] -> r_3100_complex [cytoplasm]. r_3100_complex_formation, no gene assigned.
- YPL206C_folding [mitochondrion] -> r_3101_complex [cytoplasm]. r_3101_complex_formation, no gene assigned.
- YPL206C_folding [mitochondrion] -> r_3102_complex [cytoplasm]. r_3102_complex_formation, no gene assigned.
- YPL206C_folding [mitochondrion] -> r_3103_complex [cytoplasm]. r_3103_complex_formation, no gene assigned.
- YER037W_folding [nucleus] -> r_3240_complex [cytoplasm]. r_3240_complex_formation, no gene assigned.
- YER037W_folding [nucleus] -> r_3241_complex [cytoplasm]. r_3241_complex_formation, no gene assigned.
- YER037W_folding [nucleus] -> r_3242_complex [cytoplasm]. r_3242_complex_formation, no gene assigned.
- YER037W_folding [nucleus] -> r_3243_complex [cytoplasm]. r_3243_complex_formation, no gene assigned.
- YLL012W_folding [lipid particle] -> r_3252_2_complex [cytoplasm]. r_3252_2_complex_formation, no gene assigned.
- YLL012W_folding [lipid particle] -> r_3253_2_complex [cytoplasm]. r_3253_2_complex_formation, no gene assigned.
- YLL012W_folding [lipid particle] -> r_3254_complex [cytoplasm]. r_3254_complex_formation, no gene assigned.
- YLL012W_folding [lipid particle] -> r_3255_complex [cytoplasm]. r_3255_complex_formation, no gene assigned.
- YLL012W_folding [lipid particle] -> r_3256_complex [cytoplasm]. r_3256_complex_formation, no gene assigned.
- YLL012W_folding [lipid particle] -> r_3257_complex [cytoplasm]. r_3257_complex_formation, no gene assigned.
- YLL012W_folding [lipid particle] -> r_3258_complex [cytoplasm]. r_3258_complex_formation, no gene assigned.
- YLL012W_folding [lipid particle] -> r_3259_complex [cytoplasm]. r_3259_complex_formation, no gene assigned.
- YLL012W_folding [lipid particle] -> r_3260_complex [cytoplasm]. r_3260_complex_formation, no gene assigned.
- YLL012W_folding [lipid particle] -> r_3261_complex [cytoplasm]. r_3261_complex_formation, no gene assigned.
- YBR204C_folding [lipid particle] -> r_3264_1_complex [cytoplasm]. r_3264_1_complex_formation, no gene assigned.
- YMR313C_folding [lipid particle] -> r_3264_3_complex [cytoplasm]. r_3264_3_complex_formation, no gene assigned.
- YBR204C_folding [lipid particle] -> r_3265_1_complex [cytoplasm]. r_3265_1_complex_formation, no gene assigned.
- YMR313C_folding [lipid particle] -> r_3265_3_complex [cytoplasm]. r_3265_3_complex_formation, no gene assigned.
- YBR204C_folding [lipid particle] -> r_3266_1_complex [cytoplasm]. r_3266_1_complex_formation, no gene assigned.
- YMR313C_folding [lipid particle] -> r_3266_3_complex [cytoplasm]. r_3266_3_complex_formation, no gene assigned.
- YBR204C_folding [lipid particle] -> r_3267_1_complex [cytoplasm]. r_3267_1_complex_formation, no gene assigned.
- YMR313C_folding [lipid particle] -> r_3267_3_complex [cytoplasm]. r_3267_3_complex_formation, no gene assigned.
- YBR204C_folding [lipid particle] -> r_3268_1_complex [cytoplasm]. r_3268_1_complex_formation, no gene assigned.
- YMR313C_folding [lipid particle] -> r_3268_3_complex [cytoplasm]. r_3268_3_complex_formation, no gene assigned.
- YBR204C_folding [lipid particle] -> r_3269_1_complex [cytoplasm]. r_3269_1_complex_formation, no gene assigned.
- YMR313C_folding [lipid particle] -> r_3269_3_complex [cytoplasm]. r_3269_3_complex_formation, no gene assigned.
- YBR204C_folding [lipid particle] -> r_3270_1_complex [cytoplasm]. r_3270_1_complex_formation, no gene assigned.
- YMR313C_folding [lipid particle] -> r_3270_3_complex [cytoplasm]. r_3270_3_complex_formation, no gene assigned.
- YBR204C_folding [lipid particle] -> r_3271_1_complex [cytoplasm]. r_3271_1_complex_formation, no gene assigned.
- YMR313C_folding [lipid particle] -> r_3271_3_complex [cytoplasm]. r_3271_3_complex_formation, no gene assigned.
- YBR204C_folding [lipid particle] -> r_3272_1_complex [cytoplasm]. r_3272_1_complex_formation, no gene assigned.
- YMR313C_folding [lipid particle] -> r_3272_3_complex [cytoplasm]. r_3272_3_complex_formation, no gene assigned.
- YBR204C_folding [lipid particle] -> r_3273_1_complex [cytoplasm]. r_3273_1_complex_formation, no gene assigned.
- YMR313C_folding [lipid particle] -> r_3273_3_complex [cytoplasm]. r_3273_3_complex_formation, no gene assigned.
- YBR204C_folding [lipid particle] -> r_3274_1_complex [cytoplasm]. r_3274_1_complex_formation, no gene assigned.
- YMR313C_folding [lipid particle] -> r_3274_3_complex [cytoplasm]. r_3274_3_complex_formation, no gene assigned.
- YBR204C_folding [lipid particle] -> r_3275_1_complex [cytoplasm]. r_3275_1_complex_formation, no gene assigned.
- YMR313C_folding [lipid particle] -> r_3275_3_complex [cytoplasm]. r_3275_3_complex_formation, no gene assigned.
- YBR204C_folding [lipid particle] -> r_3276_1_complex [cytoplasm]. r_3276_1_complex_formation, no gene assigned.
- YMR313C_folding [lipid particle] -> r_3276_3_complex [cytoplasm]. r_3276_3_complex_formation, no gene assigned.
- YBR204C_folding [lipid particle] -> r_3277_1_complex [cytoplasm]. r_3277_1_complex_formation, no gene assigned.
- YMR313C_folding [lipid particle] -> r_3277_3_complex [cytoplasm]. r_3277_3_complex_formation, no gene assigned.
- YBR204C_folding [lipid particle] -> r_3278_1_complex [cytoplasm]. r_3278_1_complex_formation, no gene assigned.
- YMR313C_folding [lipid particle] -> r_3278_3_complex [cytoplasm]. r_3278_3_complex_formation, no gene assigned.
- YBR204C_folding [lipid particle] -> r_3279_1_complex [cytoplasm]. r_3279_1_complex_formation, no gene assigned.
- YMR313C_folding [lipid particle] -> r_3279_3_complex [cytoplasm]. r_3279_3_complex_formation, no gene assigned.
- YBR204C_folding [lipid particle] -> r_3280_1_complex [cytoplasm]. r_3280_1_complex_formation, no gene assigned.
- YMR313C_folding [lipid particle] -> r_3280_3_complex [cytoplasm]. r_3280_3_complex_formation, no gene assigned.
- YBR204C_folding [lipid particle] -> r_3281_1_complex [cytoplasm]. r_3281_1_complex_formation, no gene assigned.
- YMR313C_folding [lipid particle] -> r_3281_3_complex [cytoplasm]. r_3281_3_complex_formation, no gene assigned.
- YBR204C_folding [lipid particle] -> r_3282_1_complex [cytoplasm]. r_3282_1_complex_formation, no gene assigned.
- YMR313C_folding [lipid particle] -> r_3282_3_complex [cytoplasm]. r_3282_3_complex_formation, no gene assigned.
- YBR204C_folding [lipid particle] -> r_3283_1_complex [cytoplasm]. r_3283_1_complex_formation, no gene assigned.
- YMR313C_folding [lipid particle] -> r_3283_3_complex [cytoplasm]. r_3283_3_complex_formation, no gene assigned.
- YBR204C_folding [lipid particle] -> r_3284_1_complex [cytoplasm]. r_3284_1_complex_formation, no gene assigned.
- YMR313C_folding [lipid particle] -> r_3284_3_complex [cytoplasm]. r_3284_3_complex_formation, no gene assigned.
- YBR204C_folding [lipid particle] -> r_3285_1_complex [cytoplasm]. r_3285_1_complex_formation, no gene assigned.
- YMR313C_folding [lipid particle] -> r_3285_3_complex [cytoplasm]. r_3285_3_complex_formation, no gene assigned.
- YBR204C_folding [lipid particle] -> r_3286_1_complex [cytoplasm]. r_3286_1_complex_formation, no gene assigned.
- YMR313C_folding [lipid particle] -> r_3286_3_complex [cytoplasm]. r_3286_3_complex_formation, no gene assigned.
- YBR204C_folding [lipid particle] -> r_3287_1_complex [cytoplasm]. r_3287_1_complex_formation, no gene assigned.
- YMR313C_folding [lipid particle] -> r_3287_3_complex [cytoplasm]. r_3287_3_complex_formation, no gene assigned.
- YBR204C_folding [lipid particle] -> r_3288_1_complex [cytoplasm]. r_3288_1_complex_formation, no gene assigned.
- YMR313C_folding [lipid particle] -> r_3288_3_complex [cytoplasm]. r_3288_3_complex_formation, no gene assigned.
- YBR204C_folding [lipid particle] -> r_3289_1_complex [cytoplasm]. r_3289_1_complex_formation, no gene assigned.
- YMR313C_folding [lipid particle] -> r_3289_3_complex [cytoplasm]. r_3289_3_complex_formation, no gene assigned.
- YBR204C_folding [lipid particle] -> r_3290_1_complex [cytoplasm]. r_3290_1_complex_formation, no gene assigned.
- YMR313C_folding [lipid particle] -> r_3290_3_complex [cytoplasm]. r_3290_3_complex_formation, no gene assigned.
- YBR204C_folding [lipid particle] -> r_3291_1_complex [cytoplasm]. r_3291_1_complex_formation, no gene assigned.
- YMR313C_folding [lipid particle] -> r_3291_3_complex [cytoplasm]. r_3291_3_complex_formation, no gene assigned.
- YBR204C_folding [lipid particle] -> r_3292_1_complex [cytoplasm]. r_3292_1_complex_formation, no gene assigned.
- YMR313C_folding [lipid particle] -> r_3292_3_complex [cytoplasm]. r_3292_3_complex_formation, no gene assigned.
- YBR204C_folding [lipid particle] -> r_3293_1_complex [cytoplasm]. r_3293_1_complex_formation, no gene assigned.
- YMR313C_folding [lipid particle] -> r_3293_3_complex [cytoplasm]. r_3293_3_complex_formation, no gene assigned.
- YBR204C_folding [lipid particle] -> r_3294_1_complex [cytoplasm]. r_3294_1_complex_formation, no gene assigned.
- YMR313C_folding [lipid particle] -> r_3294_3_complex [cytoplasm]. r_3294_3_complex_formation, no gene assigned.
- YBR204C_folding [lipid particle] -> r_3295_1_complex [cytoplasm]. r_3295_1_complex_formation, no gene assigned.
- YMR313C_folding [lipid particle] -> r_3295_3_complex [cytoplasm]. r_3295_3_complex_formation, no gene assigned.
- YMR313C_folding [lipid particle] -> r_3296_complex [cytoplasm]. r_3296_complex_formation, no gene assigned.
- YMR313C_folding [lipid particle] -> r_3297_2_complex [cytoplasm]. r_3297_2_complex_formation, no gene assigned.
- YMR313C_folding [lipid particle] -> r_3298_complex [cytoplasm]. r_3298_complex_formation, no gene assigned.
- YMR313C_folding [lipid particle] -> r_3299_complex [cytoplasm]. r_3299_complex_formation, no gene assigned.
- YMR313C_folding [lipid particle] -> r_3300_complex [cytoplasm]. r_3300_complex_formation, no gene assigned.
- YMR313C_folding [lipid particle] -> r_3301_complex [cytoplasm]. r_3301_complex_formation, no gene assigned.
- YMR313C_folding [lipid particle] -> r_3302_complex [cytoplasm]. r_3302_complex_formation, no gene assigned.
- YMR313C_folding [lipid particle] -> r_3303_complex [cytoplasm]. r_3303_complex_formation, no gene assigned.
- YDR058C_folding [mitochondrion] -> r_3304_complex [cytoplasm]. r_3304_complex_formation, no gene assigned.
- YDR058C_folding [mitochondrion] -> r_3305_complex [cytoplasm]. r_3305_complex_formation, no gene assigned.
- YDR058C_folding [mitochondrion] -> r_3306_complex [cytoplasm]. r_3306_complex_formation, no gene assigned.
- YDR058C_folding [mitochondrion] -> r_3307_complex [cytoplasm]. r_3307_complex_formation, no gene assigned.
- YKL094W_folding [endoplasmic reticulum] -> r_3308_complex [cytoplasm]. r_3308_complex_formation, no gene assigned.
- YKL094W_folding [endoplasmic reticulum] -> r_3309_complex [cytoplasm]. r_3309_complex_formation, no gene assigned.
- YKL094W_folding [endoplasmic reticulum] -> r_3310_complex [cytoplasm]. r_3310_complex_formation, no gene assigned.
- YKL094W_folding [endoplasmic reticulum] -> r_3311_complex [cytoplasm]. r_3311_complex_formation, no gene assigned.
- YMR313C_folding [lipid particle] -> r_3312_complex [cytoplasm]. r_3312_complex_formation, no gene assigned.
- YMR313C_folding [lipid particle] -> r_3313_complex [cytoplasm]. r_3313_complex_formation, no gene assigned.
- YMR313C_folding [lipid particle] -> r_3314_complex [cytoplasm]. r_3314_complex_formation, no gene assigned.
- YMR313C_folding [lipid particle] -> r_3315_complex [cytoplasm]. r_3315_complex_formation, no gene assigned.
- YHR002W_folding [mitochondrion] -> r_3680_fwd_complex [cytoplasm]. r_3680_fwd_complex_formation, no gene assigned.
- YHR002W_folding [mitochondrion] -> r_3680_rvs_complex [cytoplasm]. r_3680_rvs_complex_formation, no gene assigned.
- YAL026C_folding [Golgi] -> r_3821_fwd_complex [cytoplasm]. r_3821_fwd_complex_formation, no gene assigned.
- YAL026C_folding [Golgi] -> r_3821_rvs_complex [cytoplasm]. r_3821_rvs_complex_formation, no gene assigned.
- YAL026C_folding [Golgi] -> r_3822_fwd_complex [cytoplasm]. r_3822_fwd_complex_formation, no gene assigned.
- YAL026C_folding [Golgi] -> r_3822_rvs_complex [cytoplasm]. r_3822_rvs_complex_formation, no gene assigned.
- YAL026C_folding [Golgi] -> r_3823_fwd_complex [cytoplasm]. r_3823_fwd_complex_formation, no gene assigned.
- YAL026C_folding [Golgi] -> r_3823_rvs_complex [cytoplasm]. r_3823_rvs_complex_formation, no gene assigned.
- YAL026C_folding [Golgi] -> r_3824_fwd_complex [cytoplasm]. r_3824_fwd_complex_formation, no gene assigned.
- YAL026C_folding [Golgi] -> r_3824_rvs_complex [cytoplasm]. r_3824_rvs_complex_formation, no gene assigned.
- YAL026C_folding [Golgi] -> r_3825_fwd_complex [cytoplasm]. r_3825_fwd_complex_formation, no gene assigned.
- YAL026C_folding [Golgi] -> r_3825_rvs_complex [cytoplasm]. r_3825_rvs_complex_formation, no gene assigned.
- YAL026C_folding [Golgi] -> r_3826_fwd_complex [cytoplasm]. r_3826_fwd_complex_formation, no gene assigned.
- YAL026C_folding [Golgi] -> r_3826_rvs_complex [cytoplasm]. r_3826_rvs_complex_formation, no gene assigned.
- YAL026C_folding [Golgi] -> r_3827_fwd_complex [cytoplasm]. r_3827_fwd_complex_formation, no gene assigned.
- YAL026C_folding [Golgi] -> r_3827_rvs_complex [cytoplasm]. r_3827_rvs_complex_formation, no gene assigned.
- YAL026C_folding [Golgi] -> r_3828_fwd_complex [cytoplasm]. r_3828_fwd_complex_formation, no gene assigned.
- YAL026C_folding [Golgi] -> r_3828_rvs_complex [cytoplasm]. r_3828_rvs_complex_formation, no gene assigned.
- YAL026C_folding [Golgi] -> r_3885_fwd_complex [cytoplasm]. r_3885_fwd_complex_formation, no gene assigned.
- YAL026C_folding [Golgi] -> r_3885_rvs_complex [cytoplasm]. r_3885_rvs_complex_formation, no gene assigned.
- YAL026C_folding [Golgi] -> r_3886_fwd_complex [cytoplasm]. r_3886_fwd_complex_formation, no gene assigned.
- YAL026C_folding [Golgi] -> r_3886_rvs_complex [cytoplasm]. r_3886_rvs_complex_formation, no gene assigned.
- YAL026C_folding [Golgi] -> r_3887_fwd_complex [cytoplasm]. r_3887_fwd_complex_formation, no gene assigned.
- YAL026C_folding [Golgi] -> r_3887_rvs_complex [cytoplasm]. r_3887_rvs_complex_formation, no gene assigned.
- YAL026C_folding [Golgi] -> r_3888_fwd_complex [cytoplasm]. r_3888_fwd_complex_formation, no gene assigned.
- YAL026C_folding [Golgi] -> r_3888_rvs_complex [cytoplasm]. r_3888_rvs_complex_formation, no gene assigned.
- YAL026C_folding [Golgi] -> r_3889_fwd_complex [cytoplasm]. r_3889_fwd_complex_formation, no gene assigned.
- YAL026C_folding [Golgi] -> r_3889_rvs_complex [cytoplasm]. r_3889_rvs_complex_formation, no gene assigned.
- YAL026C_folding [Golgi] -> r_3890_fwd_complex [cytoplasm]. r_3890_fwd_complex_formation, no gene assigned.
- YAL026C_folding [Golgi] -> r_3890_rvs_complex [cytoplasm]. r_3890_rvs_complex_formation, no gene assigned.
- YAL026C_folding [Golgi] -> r_3891_fwd_complex [cytoplasm]. r_3891_fwd_complex_formation, no gene assigned.
- YAL026C_folding [Golgi] -> r_3891_rvs_complex [cytoplasm]. r_3891_rvs_complex_formation, no gene assigned.
- YAL026C_folding [Golgi] -> r_3892_fwd_complex [cytoplasm]. r_3892_fwd_complex_formation, no gene assigned.
- YAL026C_folding [Golgi] -> r_3892_rvs_complex [cytoplasm]. r_3892_rvs_complex_formation, no gene assigned.
- YBR192W_folding [mitochondrion] -> r_3959_fwd_complex [cytoplasm]. r_3959_fwd_complex_formation, no gene assigned.
- YBR192W_folding [mitochondrion] -> r_3959_rvs_complex [cytoplasm]. r_3959_rvs_complex_formation, no gene assigned.
- YBR192W_folding [mitochondrion] -> r_3960_fwd_complex [cytoplasm]. r_3960_fwd_complex_formation, no gene assigned.
- YBR192W_folding [mitochondrion] -> r_3960_rvs_complex [cytoplasm]. r_3960_rvs_complex_formation, no gene assigned.
- YER053C_folding [mitochondrion] -> r_3961_1_fwd_complex [cytoplasm]. r_3961_1_fwd_complex_formation, no gene assigned.
- YER053C_folding [mitochondrion] -> r_3961_1_rvs_complex [cytoplasm]. r_3961_1_rvs_complex_formation, no gene assigned.
- YJR077C_folding [mitochondrion] -> r_3961_2_fwd_complex [cytoplasm]. r_3961_2_fwd_complex_formation, no gene assigned.
- YJR077C_folding [mitochondrion] -> r_3961_2_rvs_complex [cytoplasm]. r_3961_2_rvs_complex_formation, no gene assigned.
- YLR348C_folding [mitochondrion] -> r_3961_3_fwd_complex [cytoplasm]. r_3961_3_fwd_complex_formation, no gene assigned.
- YLR348C_folding [mitochondrion] -> r_3961_3_rvs_complex [cytoplasm]. r_3961_3_rvs_complex_formation, no gene assigned.
- YAL039C_folding [mitochondrion] -> r_4152_1_fwd_complex [cytoplasm]. r_4152_1_fwd_complex_formation, no gene assigned.
- YAL039C_folding [mitochondrion] -> r_4152_1_rvs_complex [cytoplasm]. r_4152_1_rvs_complex_formation, no gene assigned.
- YKL087C_folding [mitochondrion] -> r_4152_2_fwd_complex [cytoplasm]. r_4152_2_fwd_complex_formation, no gene assigned.
- YKL087C_folding [mitochondrion] -> r_4152_2_rvs_complex [cytoplasm]. r_4152_2_rvs_complex_formation, no gene assigned.
- YBL080C_folding [mitochondrion] -> r_4155_complex [cytoplasm]. r_4155_complex_formation, no gene assigned.
- 2 YBR046C_folding [nucleus] -> r_4158_fwd_complex [cytoplasm]. r_4158_fwd_complex_formation, no gene assigned.
- 2 YBR046C_folding [nucleus] -> r_4158_rvs_complex [cytoplasm]. r_4158_rvs_complex_formation, no gene assigned.
- YBR111C_folding [nucleus] -> r_4160_fwd_complex [cytoplasm]. r_4160_fwd_complex_formation, no gene assigned.
- YBR111C_folding [nucleus] -> r_4160_rvs_complex [cytoplasm]. r_4160_rvs_complex_formation, no gene assigned.
- YBR147W_folding [mitochondrion] -> r_4161_1_fwd_complex [cytoplasm]. r_4161_1_fwd_complex_formation, no gene assigned.
- YBR147W_folding [mitochondrion] -> r_4161_1_rvs_complex [cytoplasm]. r_4161_1_rvs_complex_formation, no gene assigned.
- YBR147W_folding [mitochondrion] -> r_4162_1_fwd_complex [cytoplasm]. r_4162_1_fwd_complex_formation, no gene assigned.
- YBR147W_folding [mitochondrion] -> r_4162_1_rvs_complex [cytoplasm]. r_4162_1_rvs_complex_formation, no gene assigned.
- YBR147W_folding [mitochondrion] -> r_4163_1_fwd_complex [cytoplasm]. r_4163_1_fwd_complex_formation, no gene assigned.
- YBR147W_folding [mitochondrion] -> r_4163_1_rvs_complex [cytoplasm]. r_4163_1_rvs_complex_formation, no gene assigned.
- YBR229C_folding [endoplasmic reticulum] -> r_4165_fwd_complex [cytoplasm]. r_4165_fwd_complex_formation, no gene assigned.
- YBR229C_folding [endoplasmic reticulum] -> r_4165_rvs_complex [cytoplasm]. r_4165_rvs_complex_formation, no gene assigned.
- YBR229C_folding [endoplasmic reticulum] -> r_4166_fwd_complex [cytoplasm]. r_4166_fwd_complex_formation, no gene assigned.
- YBR229C_folding [endoplasmic reticulum] -> r_4166_rvs_complex [cytoplasm]. r_4166_rvs_complex_formation, no gene assigned.
- YGL104C_folding [mitochondrion] -> r_4168_2_fwd_complex [cytoplasm]. r_4168_2_fwd_complex_formation, no gene assigned.
- YGL104C_folding [mitochondrion] -> r_4168_2_rvs_complex [cytoplasm]. r_4168_2_rvs_complex_formation, no gene assigned.
- YGL104C_folding [mitochondrion] -> r_4169_2_fwd_complex [cytoplasm]. r_4169_2_fwd_complex_formation, no gene assigned.
- YGL104C_folding [mitochondrion] -> r_4169_2_rvs_complex [cytoplasm]. r_4169_2_rvs_complex_formation, no gene assigned.
- YCL017C_folding [mitochondrion] -> r_4173_fwd_complex [cytoplasm]. r_4173_fwd_complex_formation, no gene assigned.
- YCL017C_folding [mitochondrion] -> r_4173_rvs_complex [cytoplasm]. r_4173_rvs_complex_formation, no gene assigned.
- YER042W_folding [nucleus] -> r_4186_fwd_complex [cytoplasm]. r_4186_fwd_complex_formation, no gene assigned.
- YER042W_folding [nucleus] -> r_4186_rvs_complex [cytoplasm]. r_4186_rvs_complex_formation, no gene assigned.
- YER087W_folding [mitochondrion] -> r_4187_complex [cytoplasm]. r_4187_complex_formation, no gene assigned.
- YER163C_folding [nucleus] -> r_4188_complex [cytoplasm]. r_4188_complex_formation, no gene assigned.
- YHL018W_folding [mitochondrion] -> r_4189_fwd_complex [cytoplasm]. r_4189_fwd_complex_formation, no gene assigned.
- YHL018W_folding [mitochondrion] -> r_4189_rvs_complex [cytoplasm]. r_4189_rvs_complex_formation, no gene assigned.
- 4 YHR008C_folding [mitochondrion] -> r_4190_fwd_complex [cytoplasm]. r_4190_fwd_complex_formation, no gene assigned.
- 4 YHR008C_folding [mitochondrion] -> r_4190_rvs_complex [cytoplasm]. r_4190_rvs_complex_formation, no gene assigned.
- YHR043C_folding [nucleus] -> r_4191_1_fwd_complex [cytoplasm]. r_4191_1_fwd_complex_formation, no gene assigned.
- YHR043C_folding [nucleus] -> r_4191_1_rvs_complex [cytoplasm]. r_4191_1_rvs_complex_formation, no gene assigned.
- YHR119W_folding [nucleus] -> r_4193_1_fwd_complex [cytoplasm]. r_4193_1_fwd_complex_formation, no gene assigned.
- YHR119W_folding [nucleus] -> r_4193_1_rvs_complex [cytoplasm]. r_4193_1_rvs_complex_formation, no gene assigned.
- YDR440W_folding [nucleus] -> r_4193_2_fwd_complex [cytoplasm]. r_4193_2_fwd_complex_formation, no gene assigned.
- YDR440W_folding [nucleus] -> r_4193_2_rvs_complex [cytoplasm]. r_4193_2_rvs_complex_formation, no gene assigned.
- YJL168C_folding [nucleus] -> r_4193_3_fwd_complex [cytoplasm]. r_4193_3_fwd_complex_formation, no gene assigned.
- YJL168C_folding [nucleus] -> r_4193_3_rvs_complex [cytoplasm]. r_4193_3_rvs_complex_formation, no gene assigned.
- YMR243C_folding [mitochondrion] -> r_4195_1_fwd_complex [cytoplasm]. r_4195_1_fwd_complex_formation, no gene assigned.
- YMR243C_folding [mitochondrion] -> r_4195_1_rvs_complex [cytoplasm]. r_4195_1_rvs_complex_formation, no gene assigned.
- YOR316C_folding [mitochondrion] -> r_4195_2_fwd_complex [cytoplasm]. r_4195_2_fwd_complex_formation, no gene assigned.
- YOR316C_folding [mitochondrion] -> r_4195_2_rvs_complex [cytoplasm]. r_4195_2_rvs_complex_formation, no gene assigned.
- YKL150W_folding [mitochondrion] -> r_4197_2_fwd_complex [cytoplasm]. r_4197_2_fwd_complex_formation, no gene assigned.
- YKL150W_folding [mitochondrion] -> r_4197_2_rvs_complex [cytoplasm]. r_4197_2_rvs_complex_formation, no gene assigned.
- 2 YLL060C_folding [mitochondrion] -> r_4201_fwd_complex [cytoplasm]. r_4201_fwd_complex_formation, no gene assigned.
- 2 YLL060C_folding [mitochondrion] -> r_4201_rvs_complex [cytoplasm]. r_4201_rvs_complex_formation, no gene assigned.
- YGR154C_folding [peroxisome] -> r_4207_fwd_complex [cytoplasm]. r_4207_fwd_complex_formation, no gene assigned.
- YGR154C_folding [peroxisome] -> r_4207_rvs_complex [cytoplasm]. r_4207_rvs_complex_formation, no gene assigned.
- YGR154C_folding [peroxisome] -> r_4209_fwd_complex [cytoplasm]. r_4209_fwd_complex_formation, no gene assigned.
- YGR154C_folding [peroxisome] -> r_4209_rvs_complex [cytoplasm]. r_4209_rvs_complex_formation, no gene assigned.
- 3 YDL120W_folding [mitochondrion] -> r_4217_fwd_complex [cytoplasm]. r_4217_fwd_complex_formation, no gene assigned.
- 3 YDL120W_folding [mitochondrion] -> r_4217_rvs_complex [cytoplasm]. r_4217_rvs_complex_formation, no gene assigned.
- YDL236W_folding [nucleus] -> r_4220_fwd_complex [cytoplasm]. r_4220_fwd_complex_formation, no gene assigned.
- YDL236W_folding [nucleus] -> r_4220_rvs_complex [cytoplasm]. r_4220_rvs_complex_formation, no gene assigned.
- 2 YDR009W_folding [nucleus] -> r_4222_complex [cytoplasm]. r_4222_complex_formation, no gene assigned.
- YDR036C_folding [mitochondrion] -> r_4223_fwd_complex [cytoplasm]. r_4223_fwd_complex_formation, no gene assigned.
- YDR036C_folding [mitochondrion] -> r_4223_rvs_complex [cytoplasm]. r_4223_rvs_complex_formation, no gene assigned.
- YGL022W_folding [endoplasmic reticulum] -> r_4240_fwd_complex [cytoplasm]. r_4240_fwd_complex_formation, no gene assigned.
- YGL022W_folding [endoplasmic reticulum] -> r_4240_rvs_complex [cytoplasm]. r_4240_rvs_complex_formation, no gene assigned.
- YGR012W_folding [mitochondrion] -> r_4249_fwd_complex [cytoplasm]. r_4249_fwd_complex_formation, no gene assigned.
- YGR012W_folding [mitochondrion] -> r_4249_rvs_complex [cytoplasm]. r_4249_rvs_complex_formation, no gene assigned.
- YGR046W_folding [mitochondrion] -> r_4251_fwd_complex [cytoplasm]. r_4251_fwd_complex_formation, no gene assigned.
- YGR046W_folding [mitochondrion] -> r_4251_rvs_complex [cytoplasm]. r_4251_rvs_complex_formation, no gene assigned.
- 8 YGR144W_folding [nucleus] -> r_4252_fwd_complex [cytoplasm]. r_4252_fwd_complex_formation, no gene assigned.
- 8 YGR144W_folding [nucleus] -> r_4252_rvs_complex [cytoplasm]. r_4252_rvs_complex_formation, no gene assigned.
- YJL046W_folding [mitochondrion] -> r_4256_complex [cytoplasm]. r_4256_complex_formation, no gene assigned.
- YJL046W_folding [mitochondrion] -> r_4258_complex [cytoplasm]. r_4258_complex_formation, no gene assigned.
- YJL200C_folding [mitochondrion] -> r_4262_fwd_complex [cytoplasm]. r_4262_fwd_complex_formation, no gene assigned.
- YJL200C_folding [mitochondrion] -> r_4262_rvs_complex [cytoplasm]. r_4262_rvs_complex_formation, no gene assigned.
- YJR051W_folding [mitochondrion] -> r_4264_fwd_complex [cytoplasm]. r_4264_fwd_complex_formation, no gene assigned.
- YJR051W_folding [mitochondrion] -> r_4264_rvs_complex [cytoplasm]. r_4264_rvs_complex_formation, no gene assigned.
- YML082W_folding [nucleus] -> r_4274_2_fwd_complex [cytoplasm]. r_4274_2_fwd_complex_formation, no gene assigned.
- YML082W_folding [nucleus] -> r_4274_2_rvs_complex [cytoplasm]. r_4274_2_rvs_complex_formation, no gene assigned.
- YLR151C_folding [peroxisome] -> r_4279_fwd_complex [cytoplasm]. r_4279_fwd_complex_formation, no gene assigned.
- YLR151C_folding [peroxisome] -> r_4279_rvs_complex [cytoplasm]. r_4279_rvs_complex_formation, no gene assigned.
- YLR239C_folding [mitochondrion] -> r_4280_fwd_complex [cytoplasm]. r_4280_fwd_complex_formation, no gene assigned.
- YLR239C_folding [mitochondrion] -> r_4280_rvs_complex [cytoplasm]. r_4280_rvs_complex_formation, no gene assigned.
- YLR239C_folding [mitochondrion] -> r_4281_fwd_complex [cytoplasm]. r_4281_fwd_complex_formation, no gene assigned.
- YLR239C_folding [mitochondrion] -> r_4281_rvs_complex [cytoplasm]. r_4281_rvs_complex_formation, no gene assigned.
- YMR099C_folding [nucleus] -> r_4288_fwd_complex [cytoplasm]. r_4288_fwd_complex_formation, no gene assigned.
- YMR099C_folding [nucleus] -> r_4288_rvs_complex [cytoplasm]. r_4288_rvs_complex_formation, no gene assigned.
- YMR110C_folding [mitochondrion] -> r_4291_fwd_complex [cytoplasm]. r_4291_fwd_complex_formation, no gene assigned.
- YMR110C_folding [mitochondrion] -> r_4291_rvs_complex [cytoplasm]. r_4291_rvs_complex_formation, no gene assigned.
- YMR110C_folding [mitochondrion] -> r_4292_fwd_complex [cytoplasm]. r_4292_fwd_complex_formation, no gene assigned.
- YMR110C_folding [mitochondrion] -> r_4292_rvs_complex [cytoplasm]. r_4292_rvs_complex_formation, no gene assigned.
- YMR110C_folding [mitochondrion] -> r_4293_complex [cytoplasm]. r_4293_complex_formation, no gene assigned.
- YMR110C_folding [mitochondrion] -> r_4294_complex [cytoplasm]. r_4294_complex_formation, no gene assigned.
- YMR110C_folding [mitochondrion] -> r_4295_fwd_complex [cytoplasm]. r_4295_fwd_complex_formation, no gene assigned.
- YMR110C_folding [mitochondrion] -> r_4295_rvs_complex [cytoplasm]. r_4295_rvs_complex_formation, no gene assigned.
- YMR110C_folding [mitochondrion] -> r_4296_fwd_complex [cytoplasm]. r_4296_fwd_complex_formation, no gene assigned.
- YMR110C_folding [mitochondrion] -> r_4296_rvs_complex [cytoplasm]. r_4296_rvs_complex_formation, no gene assigned.
- YMR110C_folding [mitochondrion] -> r_4297_fwd_complex [cytoplasm]. r_4297_fwd_complex_formation, no gene assigned.
- YMR110C_folding [mitochondrion] -> r_4297_rvs_complex [cytoplasm]. r_4297_rvs_complex_formation, no gene assigned.
- YMR110C_folding [mitochondrion] -> r_4298_fwd_complex [cytoplasm]. r_4298_fwd_complex_formation, no gene assigned.
- YMR110C_folding [mitochondrion] -> r_4298_rvs_complex [cytoplasm]. r_4298_rvs_complex_formation, no gene assigned.
- YMR110C_folding [mitochondrion] -> r_4299_fwd_complex [cytoplasm]. r_4299_fwd_complex_formation, no gene assigned.